One subsystem of Reduced_model_CF_ZeLa_P4_Bio146 (LewisLabUCSD/iCHO3K), a genome-scale metabolic model of an organism or community that the file does not name: 9 reactions and 9 genes.

- h2o + 2 NAD+ + udpglucose => 3 H+ + 2 NADH + udp-d-glucuronate in the cytosol. UDPglucose 6-dehydrogenase (EC 1.1.1.22), encoded by LOC100767827.
- 8 udpglucose + tyr-194 of apo-glycogenin protein (primer for glycogen synthesis) => 8 H+ + 8 udp c9h11n2o12p2 + primed glycogenin (glycogenin-8[1,4-glc]) in the cytosol. glycogenin self-glucosylation, encoded by (Gyg1 and Gys2) or (Gyg1 and Gys1).
- 3 udpglucose + primed glycogenin (glycogenin-8[1,4-glc]) => 3 H+ + 3 udp c9h11n2o12p2 + glycogen, structure 1 (glycogenin-11[1,4-glc]) in the cytosol. glycogen synthase (ggn -> glygn1), encoded by (Gyg1 and Gys2) or (Gyg1 and Gys1).
- glycogen, structure 1 (glycogenin-11[1,4-glc]) => glycogen, structure 2 (glycogenin-1,6-{7[1,4-glc], 4[1,4-glc]}) in the cytosol. 1,4-alpha-glucan branching enzyme (glygn1 -> glygn2), encoded by Gbe1.
- 3 phosphate + glycogen, structure 2 (glycogenin-1,6-{7[1,4-glc], 4[1,4-glc]}) => 3 d-glucose 1-phosphate + phosphorylase-limit dextrin (glycogenin-1,6{4[1,4-glc], 4[1,4-glc]}) in the cytosol. glycogen phosphorylase (glygn2 -> dxtrn), encoded by Pygl or Pygb or Pygm.
- h2o + phosphorylase-limit dextrin (glycogenin-1,6{4[1,4-glc], 4[1,4-glc]}) => d-glucose + glycogen, structure 3 (glycogenin-7[1,4-glc]) in the cytosol. glycogen debranching enzyme, encoded by Agl.
- 7 h2o + glycogen, structure 3 (glycogenin-7[1,4-glc]) => 7 d-glucose + tyr-194 of apo-glycogenin protein (primer for glycogen synthesis) in the cytosol. Glycogen Phosphorylase (Amyls -> Glc-D), encoded by Pygb or Pygl or Pygm.
- 7 phosphate + glycogen, structure 3 (glycogenin-7[1,4-glc]) => 7 d-glucose 1-phosphate + tyr-194 of apo-glycogenin protein (primer for glycogen synthesis) in the cytosol. glycogen phosphorylase (amyls -> glc-D), encoded by Pygl or Pygb or Pygm.
- 7 phosphate + glycogen, structure 3 (glycogenin-7[1,4-glc]) => 7 d-glucose 1-phosphate + primed glycogenin (glycogenin-8[1,4-glc]) in the cytosol. Glycogen Phosphorylase, encoded by Pygb or Pygl or Pygm.

Subsystem: STARCH AND SUCROSE METABOLISM